Model Exported from COBRA Toolbox (hongzhonglu/yeast_GEM_multi_omics_analysis): Glycolysis / gluconeogenesis
Organism: Saccharomyces cerevisiae S288C
29 reactions and 39 genes.

- acetaldehyde + H2O + NAD => acetate + 2 H+ + NADH in the cytoplasm. aldehyde dehydrogenase (acetylaldehyde, NAD), encoded by ALD4.
- D-fructose 1-phosphate <=> D-glyceraldehyde + dihydroxyacetone phosphate in the cytoplasm. D-fructose 1-phosphate D-glyceraldehyde-3-phosphate-lyase, encoded by FBA1.
- D-fructose 1,6-bisphosphate <=> dihydroxyacetone phosphate + glyceraldehyde 3-phosphate in the cytoplasm. fructose-bisphosphate aldolase, encoded by FBA1.
- sedoheptulose 1,7-bisphosphate <=> D-erythrose 4-phosphate + dihydroxyacetone phosphate in the cytoplasm. sedoheptulose 1,7-bisphosphate D-glyceraldehyde-3-phosphate-lyase, encoded by FBA1.
- dihydroxyacetone phosphate <=> glyceraldehyde 3-phosphate in the cytoplasm. triose-phosphate isomerase, encoded by TPI1.
- glyceraldehyde 3-phosphate + NAD + phosphate <=> 1,3-bisphospho-D-glycerate + H+ + NADH in the cytoplasm. glyceraldehyde-3-phosphate dehydrogenase, encoded by TDH3 or TDH1 or TDH2.
- 1,3-bisphospho-D-glycerate <=> 2,3-bisphospho-D-glyceric acid + H+ in the cytoplasm. diphosphoglyceromutase, encoded by GPM1.
- 1,3-bisphospho-D-glycerate + ADP <=> 3-phosphonato-D-glycerate(3-) + ATP in the cytoplasm. phosphoglycerate kinase, encoded by PGK1.
- 3-phosphonato-D-glycerate(3-) <=> 2-phospho-D-glyceric acid in the cytoplasm. phosphoglycerate mutase, encoded by YOR283W or GPM1.
- 2-phospho-D-glyceric acid <=> H2O + phosphoenolpyruvate in the cytoplasm. enolase, encoded by ERR2 or ENO1 or ENO2 or ERR3 or ERR1.
- ADP + H+ + phosphoenolpyruvate => ATP + pyruvate in the cytoplasm. pyruvate kinase, encoded by CDC19 or PYK2.
- H+ + pyruvate => acetaldehyde + CO2 in the cytoplasm. pyruvate decarboxylase, encoded by PDC6 or PDC1 or PDC5.
- acetaldehyde + H2O + NADP(+) => acetate + 2 H+ + NADPH in the cytoplasm. aldehyde dehydrogenase (acetaldehyde, NADP), encoded by ALD6.
- acetaldehyde + H+ + pyruvate => (R)-acetoin + CO2 in the cytoplasm. pyruvate decarboxylase (acetoin-forming), encoded by PDC6 or PDC1 or PDC5.
- acetaldehyde + H+ + NADH => ethanol + NAD in the cytoplasm. alcohol dehydrogenase, (acetaldehyde to ethanol), encoded by ADH5 or ADH1.
- acetaldehyde + H2O + NAD => acetate + 2 H+ + NADH in the cytoplasm. acetaldehyde dehydrogenase, encoded by HFD1 or ALD2 or ALD5 or ALD4. MetaNetX ID curated (PR #220) | KEGG ID curated (PR #220) | model.S(601,851) curated (PR #222)
- ATP + D-fructose => ADP + D-fructose 6-phosphate + H+ in the cytoplasm. hexokinase (D-fructose:ATP), encoded by NGK1 or HXK1 or HXK2.
- D-glucose 6-phosphate <=> D-fructose 6-phosphate in the cytoplasm. glucose-6-phosphate isomerase, encoded by PGI1. alternative MetaNetX ID MNXR130328 (PR #220)
- ATP + D-fructose 6-phosphate => ADP + D-fructose 1,6-bisphosphate + H+ in the cytoplasm. phosphofructokinase, encoded by PFK1 and PFK2.
- ATP + D-glucose => ADP + D-glucose 6-phosphate + H+ in the cytoplasm. hexokinase (D-glucose:ATP), encoded by NGK1 or GLK1 or HXK1 or HXK2 or EMI2.
- ATP + D-mannose => ADP + D-mannose 6-phosphate + H+ in the cytoplasm. hexokinase (D-mannose:ATP), encoded by NGK1 or HXK1 or HXK2.
- ATP + sedoheptulose 7-phosphate => ADP + H+ + sedoheptulose 1,7-bisphosphate in the cytoplasm. phosphofructokinase (s7p), encoded by PFK1 and PFK2.
- CoA + NAD + pyruvate => acetyl-CoA + CO2 + NADH in the cytoplasm. pyruvate dehydrogenase, encoded by PDB1 and PDA1 and LPD1 and PDX1 and LAT1.
- ATP + D-fructose => ADP + H+ + beta-D-Fructose 6-phosphate in the cytoplasm. ATP:D-fructose 6-phosphotransferase, encoded by NGK1. added after new annotation (PR #142)
- ATP + beta-D-Glucose => ADP + H+ + beta-D-Glucose 6-phosphate in the cytoplasm. ATP:beta-D-glucose 6-phosphotransferase, encoded by NGK1. added after new annotation (PR #142)
- alpha-D-Glucose 6-phosphate <=> beta-D-Glucose 6-phosphate in the cytoplasm. alpha-D-Glucose 6-phosphate ketol-isomerase, encoded by YMR099C. added after new annotation (PR #142)
- ATP + alpha-D-Glucose => ADP + H+ + alpha-D-Glucose 6-phosphate in the cytoplasm. ATP:alpha-D-glucose 6-phosphotransferase, encoded by NGK1. added after new annotation (PR #142)
- ATP + D-Glucosamine => ADP + alpha-D-glucosamine 6-phosphate + H+ in the cytoplasm. ATP:D-glucosamine 6-phosphotransferase, encoded by NGK1. added after new annotation (PR #142)
- ATP + beta-D-Fructose => ADP + H+ + beta-D-Fructose 6-phosphate in the cytoplasm. ATP:D-fructose 6-phosphotransferase, encoded by NGK1. added after new annotation (PR #142)

Genes: ALD6, ALD4, FBA1, GPM1, ERR2, ENO1, ENO2, ERR3, ERR1, PGI1, TDH3, TDH1, TDH2, NGK1, HXK1, HXK2, GLK1, EMI2, PFK1, PFK2, PGK1, YOR283W, PDC6, PDC1, PDC5, PDB1, PDA1, LPD1, PDX1, LAT1, CDC19, PYK2, TPI1, ADH5, ADH1, HFD1, ALD2, ALD5, YMR099C